Lactobacillus sp. HMSC072E07 (Tjmoutinho/Lactobacillus): Naphthalene degradation
Organism: Lactobacillus sp. HMSC072E07
7 reactions and 3 genes.
The model file names no subsystems; reactions are grouped by the subsystem or pathway that their identifiers have in BiGG, VMH, KEGG or MetaCyc, so a group may be only a fragment of its pathway.

1. rxn04723 (rxn04723_c), EC 1.2.1.-
   H2O + NAD + 3-Methylsalicylaldehyde <=> NADH + 2 H+ + 3-Methylsalicylate  (cytosol)
   Genes: 1715100_._3_._peg_._9

2. (2-naphthyl)methanol:NAD+ oxidoreductase (rxn04736_c), EC 1.1.1.1
   NAD + (2-Naphthyl)methanol <=> NADH + H+ + 2-Naphthaldehyde  (cytosol)
   Genes: 1715100_._3_._peg_._1644 or 1715100_._3_._peg_._971

3. rxn04737 (rxn04737_c), EC 1.2.1.-
   H2O + NAD + 2-Naphthaldehyde <=> NADH + 2 H+ + 2-Naphthoic acid  (cytosol)
   Genes: 1715100_._3_._peg_._9

4. salicylaldehyde:NAD+ oxidoreductase (rxn02107_c), EC 1.2.1.-, 1.2.1.65
   H2O + NAD + Salicylaldehyde <=> NADH + 2 H+ + SALC  (cytosol)
   Genes: 1715100_._3_._peg_._9

5. 1-hydroxymethylnaphthalene:NAD+ oxidoreductase (rxn04726_c), EC 1.1.1.1
   NAD + 1-Naphthalenemethanol <=> NADH + H+ + 1-Naphthaldehyde  (cytosol)
   Genes: 1715100_._3_._peg_._1644 or 1715100_._3_._peg_._971

6. rxn04727 (rxn04727_c), EC 1.2.1.-
   H2O + NAD + 1-Naphthaldehyde <=> NADH + 2 H+ + 1-Naphthoic acid  (cytosol)
   Genes: 1715100_._3_._peg_._9

7. rxn04744 (rxn04744_c), EC 1.2.1.-
   H2O + NAD + 4-Hydroxymethylsalicylaldehyde <=> NADH + 2 H+ + 4-Hydroxymethylsalicylate  (cytosol)
   Genes: 1715100_._3_._peg_._9